bin29.mdl (vicru93/Community-scale-metabolic-modelling-in-AD): Folate biosynthesis
Organism: an organism or community that the file does not name
4 reactions and 4 genes.
The model file names no subsystems; reactions are grouped by the subsystem or pathway that their identifiers have in BiGG, VMH, KEGG or MetaCyc, so a group may be only a fragment of its pathway.

- 2,5-Diaminopyrimidine nucleoside triphosphate ⇌ 2,5-Diamino-6-(5'-triphosphoryl-3',4'-trihydroxy-2'-oxopentyl)- amino-4-oxopyrimidine in the cytosol. 2,5-Diaminopyrimidine nucleoside triphosphate mutase (EC 3.5.4.16), encoded by bin29.fa_assembly.RAST.CDS.1664 and bin29.fa_assembly.RAST.CDS.1664_mRNA.
- 2,5-Diamino-6-(5'-triphosphoryl-3',4'-trihydroxy-2'-oxopentyl)- amino-4-oxopyrimidine → H2O + 7,8-Dihydroneopterin 3'-triphosphate in the cytosol. 2-Amino-4-hydroxy-6-(erythro-1,2,3-trihydroxypropyl) dihydropteridine triphosphate hydrolase (EC 3.5.4.16), encoded by bin29.fa_assembly.RAST.CDS.113.
- ATP + L-Glutamate + Dihydropteroate → ADP + Phosphate + H+ + Dihydrofolate in the cytosol. 7,8-dihydropteroate:L-glutamate ligase (ADP-forming) (EC 6.3.2.17, 6.3.2.12), encoded by bin29.fa_assembly.RAST.CDS.2469.
- ATP + L-Glutamate + Tetrahydrofolate → ADP + Phosphate + H+ + THF-L-glutamate in the cytosol. Tetrahydrofolate:L-glutamate gamma-ligase (ADP-forming) (EC 6.3.2.17), encoded by bin29.fa_assembly.RAST.CDS.2469.

Genes: bin29.fa_assembly.RAST.CDS.113, bin29.fa_assembly.RAST.CDS.1664, bin29.fa_assembly.RAST.CDS.1664_mRNA, bin29.fa_assembly.RAST.CDS.2469